UMP biosynthesis I in an organism or community that the file does not name
Subsystem of bin_006 (David-Lee86/min-com-choc), a genome-scale metabolic model of an organism or community that the file does not name. It holds 6 reactions and 11 genes.

- 2 ATP + L-glutamine + hydrogencarbonate + H2O -> L-glutamate + carbamoyl phosphate + 2 ADP + phosphate + 2 H+ in the cytosol. Carbon-dioxide:L-glutamine amido-ligase (ADP-forming,, encoded by (bin_006_contig64_279528_280001_+) or (bin_006_contig64_275590_276147_+) or (bin_006_contig64_276407_276763_+) or (bin_006_contig64_276778_279537_+) or (bin_006_contig64_276195_276392_+).
- L-aspartate + carbamoyl phosphate -> H+ + N-carbamoyl-L-aspartate + phosphate in the cytosol. Carbamoyl-phosphate:L-aspartate carbamoyltransferase, encoded by (bin_006_contig63_138305_138769_-) or (bin_006_contig63_138785_139423_-).
- H+ + N-carbamoyl-L-aspartate -> (S)-dihydroorotate + H2O in the cytosol. (S)-Dihydroorotate amidohydrolase, encoded by bin_006_contig33_445724_446383_-.
- an electron-transfer quinone + (S)-dihydroorotate -> an electron-transfer quinol + orotate in the cytosol. dihydoorotic acid dehydrogenase (quinone8), encoded by bin_006_contig33_352162_353172_+.
- 5-phospho-α-D-ribose 1-diphosphate + orotate -> orotidine 5'-phosphate + diphosphate in the cytosol. Orotidine-5'-phosphate:pyrophosphate phosphoribosyltransferase, encoded by bin_006_contig45_21049_21690_+.
- H+ + orotidine 5'-phosphate -> CO2 + UMP in the cytosol. Orotidine-5'-phosphate carboxy-lyase, encoded by bin_006_contig54_96294_97139_+.

Genes: bin_006_contig64_279528_280001_+, bin_006_contig64_275590_276147_+, bin_006_contig64_276407_276763_+, bin_006_contig64_276778_279537_+, bin_006_contig64_276195_276392_+, bin_006_contig54_96294_97139_+, bin_006_contig33_445724_446383_-, bin_006_contig45_21049_21690_+, bin_006_contig33_352162_353172_+, bin_006_contig63_138305_138769_-, bin_006_contig63_138785_139423_-